Glycine, serine and threonine metabolism - Mesomycoplasma hyopneumoniae 7448
KEGG pathway mhp00260
Organism: Mesomycoplasma hyopneumoniae 7448 (Prokaryotes > Bacteria > Mycoplasmatota > Mesomycoplasma)
The steps and any description are KEGG's general ones. This genome's genes are matched to them by orthology.
Only part of this genome's gene assignments is listed here.
Class: Metabolism > Amino acid metabolism

Serine is derived from 3-phospho-D-glycerate, an intermediate of glycolysis, and glycine is derived from serine. Threonine is an essential amino acid, which animals cannot synthesize. In bacteria and plants, threonine is derived from aspartate.

Reactions:
- Glycine <=> L-Serine. 5,10-Methylenetetrahydrofolate + Glycine + H2O <=> Tetrahydrofolate + L-Serine (R00945, EC 2.1.2.1). Catalysed by glycine hydroxymethyltransferase: glyA (MHP7448_0224).
- Dihydrolipoylprotein => Lipoylprotein. Dihydrolipoylprotein + NAD+ <=> Lipoylprotein + NADH + H+ (R03815, EC 1.8.1.4). Catalysed by dihydrolipoyl dehydrogenase: pdhD (MHP7448_0507), pdhD-1 (MHP7448_0571).
- 2-Phospho-D-glycerate <=> 3-Phospho-D-glycerate (R01518, EC 5.4.2.12). Catalysed by 2,3-bisphosphoglycerate-independent phosphoglycerate mutase: pgm (MHP7448_0595).
